One subsystem of SRR9220133.asm1 (Gibbons-Lab/2021_microbiome_course_data), a genome-scale metabolic model of an organism or community that the file does not name: 3 reactions and 5 genes.
The model file names no subsystems; reactions are grouped by the subsystem or pathway that their identifiers have in BiGG, VMH, KEGG or MetaCyc, so a group may be only a fragment of its pathway.

- H2O [cytosol] + 4 UDPglucose [cytosol] => Cellulose (n=4 repeating units) [periplasm] + 4 H+ [cytosol] + 4 UDP [cytosol]. Cellulose synthase  UDP forming, encoded by k141_140_65 and k141_140_66 and k141_140_68.
- Cellulose (n=4 repeating units) + H2O => 2 Cellobiose in the periplasm. Endo 1 4 D glucanase cellolose, encoded by k141_140_67.
- Cellobiose + H2O => 2 D-Glucose in the periplasm. Beta glucosidase  periplasmic, encoded by k141_115_79.

Subsystem: Cell Envelope Biosynthesis, Cellulose Metabolism